One subsystem of 124 (SBRG/bigg_models), a genome-scale metabolic model of an organism or community that the file does not name: 49 reactions and 88 genes.

- Phosphate [cytosol] + ADP [cytosol] + 4 H+ [periplasm] <=> H2O [cytosol] + ATP [cytosol] + 3 H+ [cytosol]. ATP synthase (four protons for one ATP) (periplasm) (EC 3.6.3.14), encoded by ((ECABU_c42210 and ECABU_c42220 and ECABU_c42230) and (ECABU_c42150 and ECABU_c42160 and ECABU_c42170 and ECABU_c42190 and ECABU_c42200) and ECABU_c42240) or ((ECABU_c42210 and ECABU_c42220 and ECABU_c42230) and (ECABU_c42150 and ECABU_c42160 and ECABU_c42170 and ECABU_c42190 and ECABU_c42200)).
- gamma-butyrobetainyl-CoA + L-Carnitine <=> gamma-butyrobetaine + L-Carnitinyl-CoA in the cytosol. Gamma-butyrobetainyl-CoA: carnitine CoA transferase (EC 2.8.3.21), encoded by ECABU_c00430.
- L-Carnitinyl-CoA <=> D-carnitinyl-CoA in the cytosol. Carnitine-CoA racemase (EC 5.1.1), encoded by ECABU_c00410.
- L-Carnitine + crotonobetainyl-CoA <=> L-Carnitinyl-CoA + crotonobetaine in the cytosol. Crotonobetainyl-CoA: carnitine CoA transferase (EC 2.8.3.21), encoded by ECABU_c00430.
- L-Carnitinyl-CoA <=> H2O + crotonobetainyl-CoA in the cytosol. Carnityl-CoA dehydratse (EC 4.2.1.149), encoded by ECABU_c00410.
- ATP + crotonobetaine + CoA => Phosphate + ADP + crotonobetainyl-CoA in the cytosol. Crotonobetaine-CoA Ligase, encoded by ECABU_c00420.
- ATP + CoA + L-Carnitine => L-Carnitinyl-CoA + ADP + Phosphate in the cytosol. Carnitine-CoA Ligase, encoded by ECABU_c00420.
- D-Carnitine + ATP + CoA => ADP + D-carnitinyl-CoA + Phosphate in the cytosol. D-Carnitine-CoA Ligase, encoded by ECABU_c00420.
- 0.5 O2 [cytosol] + 2 H+ [cytosol] + Ubiquinol-8 [cytosol] => Ubiquinone-8 [cytosol] + H2O [cytosol] + 2 H+ [periplasm]. Cytochrome oxidase bd (ubiquinol-8: 2 protons) (periplasm), encoded by ECABU_c10110 and ECABU_c10120.
- 0.5 O2 [cytosol] + Ubiquinol-8 [cytosol] + 4 H+ [cytosol] => H2O [cytosol] + Ubiquinone-8 [cytosol] + 4 H+ [periplasm]. Cytochrome oxidase bo3 (ubiquinol-8: 4 protons) (periplasm), encoded by ECABU_c05080 and ECABU_c05090 and ECABU_c05100 and ECABU_c05110.
- 2 H+ [cytosol] + Ubiquinone-8 [cytosol] + Formate [periplasm] => CO2 [periplasm] + H+ [periplasm] + Ubiquinol-8 [cytosol]. Formate dehydrogenase (quinone-8) (periplasm), encoded by (ECABU_c43970 and ECABU_c43980 and ECABU_c17080) or (ECABU_c17080 and ECABU_c17110 and ECABU_c17120).
- Glycerol 3-phosphate + Ubiquinone-8 => Ubiquinol-8 + Dihydroxyacetone phosphate in the cytosol. Glycerol-3-phosphate dehydrogenase (ubiquinone-8), encoded by (ECABU_c25750 and ECABU_c25760 and ECABU_c25770) or ECABU_c38460.
- H2O [periplasm] + Ubiquinone-8 [cytosol] + D-Glucose [periplasm] => D-Gluconate [periplasm] + H+ [periplasm] + Ubiquinol-8 [cytosol]. Glucose dehydrogenase (ubiquinone-8 as acceptor) (periplasm), encoded by ECABU_c01370 or ECABU_c08780.
- H2 [cytosol] + Ubiquinone-8 [cytosol] + 2 H+ [cytosol] => 2 H+ [periplasm] + Ubiquinol-8 [cytosol]. Hydrogenase (ubiquinone-8: 2 protons) (periplasm), encoded by (ECABU_c10050 and ECABU_c10060 and ECABU_c10070) or (ECABU_c34000 and ECABU_c34010 and ECABU_c34020 and ECABU_c34030) or (ECABU_c29900 and ECABU_c29910 and ECABU_c29920 and ECABU_c29930 and ECABU_c29940 and ECABU_c29950).
- L-Lactate + Ubiquinone-8 => Ubiquinol-8 + Pyruvate in the cytosol. L-LACD2, encoded by ECABU_c40460 or (ECABU_c03970 and ECABU_c03980 and ECABU_c03990).
- Pyruvate + Ubiquinone-8 + H2O => Acetate + CO2 + Ubiquinol-8 in the cytosol. Pyruvate oxidase, encoded by ECABU_c09120.
- Ubiquinone-8 + D-Lactate => Pyruvate + Ubiquinol-8 in the cytosol. D-lactate dehydrogenase, encoded by ECABU_c24630.
- 4 H+ [cytosol] + NADH [cytosol] + Ubiquinone-8 [cytosol] => Ubiquinol-8 [cytosol] + NAD+ [cytosol] + 3 H+ [periplasm]. NADH dehydrogenase (ubiquinone-8 & 3 protons) (periplasm) (EC 1.6.5.3), encoded by ECABU_c26080 and ECABU_c26090 and ECABU_c26100 and ECABU_c26110 and ECABU_c26120 and ECABU_c26130 and ECABU_c26140 and ECABU_c26150 and ECABU_c26160 and ECABU_c26170 and ECABU_c26180 and ECABU_c26190 and ECABU_c26200.
- Ubiquinone-8 + NADH + H+ => NAD+ + Ubiquinol-8 in the cytosol. NADH dehydrogenase (ubiquinone-8 ), encoded by ECABU_c13230.
- H+ + NADPH + Ubiquinone-8 => NADP+ + Ubiquinol-8 in the cytosol. NADPH Quinone Reductase (Ubiquinone-8), encoded by ECABU_c34370.
- NADPH + NAD+ => NADP+ + NADH in the cytosol. NAD transhydrogenase (EC 1.6.1.1, 1.6.1.2, 1.6.1.3), encoded by ECABU_c44750 or (ECABU_c17980 and ECABU_c17990).
- 2 H+ [cytosol] + Ubiquinol-8 [cytosol] + Nitrate [cytosol] => H2O [cytosol] + Ubiquinone-8 [cytosol] + Nitrite [cytosol] + 2 H+ [periplasm]. Nitrate reductase (Ubiquinol-8) (periplasm), encoded by (ECABU_c17020 and ECABU_c17030 and ECABU_c15010 and ECABU_c15000) or (ECABU_c15000 and ECABU_c15010 and ECABU_c15020 and ECABU_c15030).
- Nitrite + 3 NADH + 5 H+ => 3 NAD+ + 2 H2O + Ammonium in the cytosol. Nitrite Reductase (NADH) (EC 1.7.1.15, 1.7.1.4), encoded by ECABU_c37890 and ECABU_c37900.
- Diphosphate + ATP <=> Inorganic triphosphate + ADP in the cytosol. PPK2r, encoded by ECABU_c28010.
- Phosphate + ATP <=> Diphosphate + ADP in the cytosol. PPKr, encoded by ECABU_c28010.
- 2 O2 + Ubiquinol-8 => 2 Superoxide anion + Ubiquinone-8 + 2 H+ in the cytosol. Quinol monooxygenase (Ubiquinol-8), encoded by ECABU_c34380.
- Succinate + Ubiquinone-8 => Fumarate + Ubiquinol-8 in the cytosol. Succinate dehydrogenase (irreversible), encoded by ECABU_c07660 and ECABU_c07680 and ECABU_c07690 and ECABU_c07700.
- NADP+ [cytosol] + 2 H+ [periplasm] + NADH [cytosol] => 2 H+ [cytosol] + NADPH [cytosol] + NAD+ [cytosol]. NAD(P) transhydrogenase (periplasm) (EC 1.6.1.1), encoded by ECABU_c17980 and ECABU_c17990.
- Oxidized thioredoxin + NADPH + H+ => NADP+ + Reduced thioredoxin in the cytosol. Thioredoxin reductase (NADPH) (EC 1.6.4.5, 1.8.1.9), encoded by (ECABU_c42610 and ECABU_c09290) or (ECABU_c09290 and ECABU_c28840).
- 0.5 O2 [cytosol] + Menaquinol 8 [cytosol] + 2 H+ [cytosol] => H2O [cytosol] + Menaquinone 8 [cytosol] + 2 H+ [periplasm]. Cytochrome oxidase bd (menaquinol-8: 2 protons) (periplasm), encoded by ECABU_c10110 and ECABU_c10120.
- Menaquinone 8 [cytosol] + 2 H+ [cytosol] + Formate [periplasm] => CO2 [periplasm] + Menaquinol 8 [cytosol] + H+ [periplasm]. Formate Dehydrogenase (menaquinone-8) (periplasm), encoded by (ECABU_c17080 and ECABU_c17110 and ECABU_c17120) or (ECABU_c43970 and ECABU_c43980 and ECABU_c17080).
- Menaquinol 8 + Dimethyl sulfoxide => H2O + Menaquinone 8 + Dimethyl sulfide in the cytosol. Dimethyl sulfoxide reductase (Menaquinol 8), encoded by ECABU_c17830 and ECABU_c17830 and ECABU_c17850 and ECABU_c17860.
- Glycerol 3-phosphate + Menaquinone 8 => Dihydroxyacetone phosphate + Menaquinol 8 in the cytosol. Glycerol-3-phosphate dehydrogenase (menaquinone-8), encoded by ECABU_c25750 and ECABU_c25760 and ECABU_c25770.
- Menaquinol 8 [cytosol] + 2 H+ [cytosol] + Nitrate [cytosol] => H2O [cytosol] + 2 H+ [periplasm] + Nitrite [cytosol] + Menaquinone 8 [cytosol]. Nitrate reductase (Menaquinol-8) (periplasm), encoded by (ECABU_c17020 and ECABU_c17030 and ECABU_c15010 and ECABU_c15000) or (ECABU_c15000 and ECABU_c15010 and ECABU_c15020 and ECABU_c15030).
- 2 H+ [cytosol] + Menaquinone 8 [cytosol] + H2 [cytosol] => 2 H+ [periplasm] + Menaquinol 8 [cytosol]. Hydrogenase (menaquinone8: 2 protons) (periplasm), encoded by (ECABU_c10050 and ECABU_c10060 and ECABU_c10070) or (ECABU_c34000 and ECABU_c34010 and ECABU_c34020 and ECABU_c34030).
- 2 O2 + Menaquinol 8 => 2 H+ + Menaquinone 8 + 2 Superoxide anion in the cytosol. Quinol monooxygenase (menaquinol 8), encoded by ECABU_c34380.
- Menaquinone 8 + L-Lactate => Pyruvate + Menaquinol 8 in the cytosol. L-LACD3, encoded by ECABU_c40460 or (ECABU_c03970 and ECABU_c03980 and ECABU_c03990).
- Trimethylamine N-oxide + H+ + Menaquinol 8 => H2O + trimethylamine + Menaquinone 8 in the cytosol. Trimethylamine N-oxide reductase (menaquinol 8), encoded by ECABU_c17830 and ECABU_c17830 and ECABU_c17850 and ECABU_c17860.
- H+ + Menaquinone 8 + NADH => Menaquinol 8 + NAD+ in the cytosol. NADH dehydrogenase (menaquinone-8 & 0 protons), encoded by ECABU_c13230.
- Menaquinol 8 [cytosol] + Trimethylamine N-oxide [periplasm] + H+ [periplasm] => H2O [periplasm] + trimethylamine [periplasm] + Menaquinone 8 [cytosol]. Trimethylamine N-oxide reductase (menaquinol 8) (periplasm), encoded by ECABU_c10240 and ECABU_c10250.
- 4 H+ [cytosol] + NADH [cytosol] + Menaquinone 8 [cytosol] => Menaquinol 8 [cytosol] + NAD+ [cytosol] + 3 H+ [periplasm]. NADH dehydrogenase (menaquinone-8 & 3 protons) (periplasm) (EC 1.6.5.3), encoded by ECABU_c26080 and ECABU_c26090 and ECABU_c26100 and ECABU_c26110 and ECABU_c26120 and ECABU_c26130 and ECABU_c26140 and ECABU_c26150 and ECABU_c26160 and ECABU_c26170 and ECABU_c26180 and ECABU_c26190 and ECABU_c26200.
- Dimethyl sulfoxide [periplasm] + Menaquinol 8 [cytosol] => Dimethyl sulfide [periplasm] + H2O [periplasm] + Menaquinone 8 [cytosol]. Dimethyl sulfoxide reductase (Menaquinol 8) (periplasm), no gene assigned.
- H+ + NADPH + Menaquinone 8 => NADP+ + Menaquinol 8 in the cytosol. NADPH Quinone Reductase (Menaquinone-8), encoded by ECABU_c34370.
- Glycerol 3-phosphate + 2-Demethylmenaquinone 8 => 2-Demethylmenaquinol 8 + Dihydroxyacetone phosphate in the cytosol. Glycerol-3-phosphate dehydrogenase (demethylmenaquinone-8) (EC 1.1.99.5), encoded by ECABU_c25750 and ECABU_c25760 and ECABU_c25770.
- 2-Demethylmenaquinol 8 [cytosol] + Trimethylamine N-oxide [periplasm] + H+ [periplasm] => trimethylamine [periplasm] + H2O [periplasm] + 2-Demethylmenaquinone 8 [cytosol]. Trimethylamine N-oxide reductase (demethylmenaquinol 8) (periplasm), encoded by ECABU_c10240 and ECABU_c10250.
- H2 [cytosol] + 2 H+ [cytosol] + 2-Demethylmenaquinone 8 [cytosol] => 2-Demethylmenaquinol 8 [cytosol] + 2 H+ [periplasm]. Hydrogenase (Demethylmenaquinone-8: 2 protons) (periplasm) (EC 1.18.99.1), encoded by (ECABU_c10050 and ECABU_c10060 and ECABU_c10070) or (ECABU_c34000 and ECABU_c34010 and ECABU_c34020 and ECABU_c34030).
- 2-Demethylmenaquinone 8 [cytosol] + 4 H+ [cytosol] + NADH [cytosol] => NAD+ [cytosol] + 2-Demethylmenaquinol 8 [cytosol] + 3 H+ [periplasm]. NADH dehydrogenase (demethylmenaquinone-8 & 3 protons) (periplasm) (EC 1.6.5.3), encoded by ECABU_c26080 and ECABU_c26090 and ECABU_c26100 and ECABU_c26110 and ECABU_c26120 and ECABU_c26130 and ECABU_c26140 and ECABU_c26150 and ECABU_c26160 and ECABU_c26170 and ECABU_c26180 and ECABU_c26190 and ECABU_c26200.
- H+ + NADH + 2-Demethylmenaquinone 8 => NAD+ + 2-Demethylmenaquinol 8 in the cytosol. NADH dehydrogenase (demethylmenaquinone-8 & 0 protons), encoded by ECABU_c13230.
- NADPH + H+ + 2-Demethylmenaquinone 8 => NADP+ + 2-Demethylmenaquinol 8 in the cytosol. NADPH Quinone Reductase (2-Demethylmenaquinone-8), encoded by ECABU_c34370.

Genes: ECABU_c42210, ECABU_c42220, ECABU_c42230, ECABU_c42150, ECABU_c42160, ECABU_c42170, ECABU_c42190, ECABU_c42200, ECABU_c42240, ECABU_c00430, ECABU_c00420, ECABU_c00410, ECABU_c10110, ECABU_c10120, ECABU_c05080, ECABU_c05090, ECABU_c05100, ECABU_c05110, ECABU_c17830, ECABU_c17850, ECABU_c17860, ECABU_c43970, ECABU_c43980, ECABU_c17080, ECABU_c17110, ECABU_c17120, ECABU_c25750, ECABU_c25760, ECABU_c25770, ECABU_c38460, ECABU_c01370, ECABU_c08780, ECABU_c10050, ECABU_c10060, ECABU_c10070, ECABU_c34000, ECABU_c34010, ECABU_c34020, ECABU_c34030, ECABU_c29900, ECABU_c29910, ECABU_c29920, ECABU_c29930, ECABU_c29940, ECABU_c29950, ECABU_c40460, ECABU_c03970, ECABU_c03980, ECABU_c03990, ECABU_c24630, ECABU_c13230, ECABU_c26080, ECABU_c26090, ECABU_c26100, ECABU_c26110, ECABU_c26120, ECABU_c26130, ECABU_c26140, ECABU_c26150, ECABU_c26160, ECABU_c26170, ECABU_c26180, ECABU_c26190, ECABU_c26200, ECABU_c34370, ECABU_c44750, ECABU_c17980, ECABU_c17990, ECABU_c17020, ECABU_c17030, ECABU_c15010, ECABU_c15000, ECABU_c15020, ECABU_c15030, ECABU_c37890, ECABU_c37900, ECABU_c09120, ECABU_c28010, ECABU_c34380, ECABU_c07660, ECABU_c07680, ECABU_c07690, ECABU_c07700, ECABU_c10240, ECABU_c10250, ECABU_c42610, ECABU_c09290, ECABU_c28840

Subsystem: Oxidative Phosphorylation